# De Novo Triacylglycerol Biosynthesis TG(a-25:0/i-14:0/a-17:0) (SMP0147097, PW148766)

Organism: Mus musculus
Category: Metabolite Pathway / Metabolic
Propagated by homology from PW040235

## Description
A triglyceride (TG, triacylglycerol, TAG, or triacylglyceride) is an ester derived from glycerol and three fatty acids. Triglycerides are the main constituents of body fat in humans and other animals, as well as vegetable fat. They are also present in the blood to enable the bidirectional transference of adipose fat and blood glucose from the liver, and are a major component of human skin oils. (Wikipedia) De novo biosynthesis of triglycerides is also known as the phosphatidic acid pathway, and it is mainly associated with the liver and adipose tissue. All membrane-localized enzymes are coloured dark green in the image. First, dihydroxyacetone phosphate (or glycerone phosphate) from glycolysis is used by the cytosolic enzyme glycerol-3-phosphate dehydrogenase [NAD(+)] to synthesize sn-glycerol 3-phosphate. Second, the mitochondrial outer membrane enzyme glycerol-3-phosphate acyltransferase esterifies an acyl-group to the sn-1 position of sn-glycerol 3-phosphate to form 1-acyl-sn-glycerol 3-phosphate (lysophosphatidic acid or LPA). The next three steps are localized to the endoplasmic reticulum membrane. The enzyme 1-acyl-sn-glycerol-3-phosphate acyltransferase converts LPA into phosphatidic acid (1,2-diacyl-sn-glycerol 3-phosphate) by esterifying an acyl-group to the sn-2 position of the glycerol backbone. Next, magnesium-dependent phosphatidate phosphatase catalyzes the conversion of phosphatidic acid into diacylglycerol. Last, the enzyme diacylglycerol O-acyltransferase synthesizes triacylglycerol from diacylglycerol and a fatty acyl-CoA.

## Reactions among these elements
1. Dihydroxyacetone phosphate + NADH => Glycerol 3-phosphate + NAD; enzyme: Glycerol-3-phosphate dehydrogenase [NAD(+)], cytoplasmic (Gpd1)
2. Anteisopentacosanoyl-CoA + Glycerol 3-phosphate => Coenzyme A + LysoPA(a-25:0/0:0); enzyme: Glycerol-3-phosphate acyltransferase (Gpam)
3. LysoPA(a-25:0/0:0) + Isotetradecanoyl-CoA => Coenzyme A + PA(a-25:0/i-14:0); enzyme: 1-Acyl-sn-glycerol-3-phosphate acyltransferase (Agpat2)
4. PA(a-25:0/i-14:0) + Water => DG(a-25:0/i-14:0/0:0) + Phosphate; enzyme: Phosphatidate phosphatase (Lpin1)
5. DG(a-25:0/i-14:0/0:0) + Anteisoheptadecanoyl-CoA => TG(a-25:0/i-14:0/a-17:0) + Coenzyme A; enzyme: Diacylglycerol O-acyltransferase

## Proteins
Glycerol-3-phosphate dehydrogenase [NAD(+)], cytoplasmic (Gpd1, P13707)

## Metabolites
Anteisoheptadecanoyl-CoA; Anteisopentacosanoyl-CoA; Coenzyme A; DG(a-25:0/i-14:0/0:0); Dihydroxyacetone phosphate; Glycerol 3-phosphate; Hydrogen Ion; Isotetradecanoyl-CoA; LysoPA(a-25:0/0:0); NAD; NADH; PA(a-25:0/i-14:0); Phosphate; TG(a-25:0/i-14:0/a-17:0); Water

## References
PMID 3027100, PMID 3755721, PMID 3015943, PMID 1721057, PMID 16682971, PMID 16141072, PMID 9299423, PMID 14656967, PMID 15367102, PMID 11792863, PMID 11138012, PMID 9789033